PHAs Metabolism in an organism or community that the file does not name
Subsystem of SRR9205987.asm1 (Gibbons-Lab/2021_microbiome_course_data), a genome-scale metabolic model of an organism or community that the file does not name. It holds 71 reactions and 3 genes.
The model file names no subsystems; reactions are grouped by the subsystem or pathway that their identifiers have in BiGG, VMH, KEGG or MetaCyc, so a group may be only a fragment of its pathway.

1. 3 Hydroxyacyl ACPCoA Transacylase (3HAACOAT80)
   (R)-3-Hydroxyoctanoyl-[acyl-carrier protein] + CoA <=> Acyl carrier protein + (R)-Hydroxyoctanoyl-CoA  (cytosol)

2. R hydroxy acyl CoA thioesterase  C80 (RHACOAE80)
   (R)-Hydroxyoctanoyl-CoA + H2O => 3 hydroxyoctanoic acid + CoA + H+  (cytosol)

3. R 3 Hydroxyacid Acyl CoA Synthetase  C80 (ACSPHAC80)
   3 hydroxyoctanoic acid + ATP + CoA => (R)-Hydroxyoctanoyl-CoA + AMP + Diphosphate  (cytosol)
   Genes: k141_47_28 or k141_63_180

4. 3R  3 Hydroxyacyl CoANADP oxidoreductase (RHACOAR80), EC 1.1.1.36
   3-Oxooctanoyl-CoA + H+ + NADPH <=> (R)-Hydroxyoctanoyl-CoA + NADP+  (cytosol)
   Genes: k141_35_172

5. R 3 Hydroxyacid Acyl CoA Synthetase  C40 (ACSPHAC40)
   ATP + (R)-3-Hydroxybutanoate + CoA => (R)-3-Hydroxybutyryl-CoA + AMP + Diphosphate  (cytosol)
   Genes: k141_47_28 or k141_63_180

6. 3R  3 Hydroxyacyl CoANADP oxidoreductase (RHACOAR100), EC 1.1.1.36
   3-Oxodecanoyl-CoA + H+ + NADPH <=> (R)-Hydroxydecanoyl-CoA + NADP+  (cytosol)
   Genes: k141_35_172

7. R hydroxy acyl CoA thioesterase  C100 (RHACOAE100)
   (R)-Hydroxydecanoyl-CoA + H2O => 3 hydroxydecanoic acid + CoA + H+  (cytosol)

8. R 3 Hydroxyacid Acyl CoA Synthetase  C100 (ACSPHAC100)
   3 hydroxydecanoic acid + ATP + CoA => (R)-Hydroxydecanoyl-CoA + AMP + Diphosphate  (cytosol)
   Genes: k141_47_28 or k141_63_180

9. R  Hydroxyacyl CoANADP oxidoreductase (RHACOAR120)
   3-Oxododecanoyl-CoA + H+ + NADPH <=> (R)-3-Hydroxydodecanoyl-CoA + NADP+  (cytosol)
   Genes: k141_35_172

10. R hydroxy acyl CoA thioesterase  C120 (RHACOAE120)
   (R)-3-Hydroxydodecanoyl-CoA + H2O => 3 Hydroxydodecanoic acid + CoA + H+  (cytosol)

11. R 3 Hydroxyacid Acyl CoA Synthetase  C120 (ACSPHAC120)
   3 Hydroxydodecanoic acid + ATP + CoA => (R)-3-Hydroxydodecanoyl-CoA + AMP + Diphosphate  (cytosol)
   Genes: k141_47_28 or k141_63_180

12. R  Hydroxyacyl CoANADP oxidoreductase (RHACOAR121d5)
   3 oxo 5Z dodedecenyl CoA + H+ + NADPH <=> (R)-Hydroxydodecanoyl-5-en-CoA + NADP+  (cytosol)
   Genes: k141_35_172

13. R hydroxy acyl CoA thioesterase  C121 (RHACOAE121)
   (R)-Hydroxydodecanoyl-5-en-CoA + H2O => 3 Hydroxydodecanoic 5 en acid + CoA + H+  (cytosol)

14. R 3 Hydroxyacid Acyl CoA Synthetase  C121 (ACSPHAC121)
   3 Hydroxydodecanoic 5 en acid + ATP + CoA => (R)-Hydroxydodecanoyl-5-en-CoA + AMP + Diphosphate  (cytosol)
   Genes: k141_47_28 or k141_63_180

15. R  Hydroxyacyl CoANADP oxidoreductase (RHACOAR121d6)
   3 oxo 6Z dodedecenyl CoA + H+ + NADPH <=> 3 hydroxy 6Z dodedecenyl CoA + NADP+  (cytosol)
   Genes: k141_35_172

16. R hydroxy acyl CoA thioesterase  C121d6 (RHACOAE121d6)
   3 hydroxy 6Z dodedecenyl CoA + H2O => 3 Hydroxydodecanoic 6 en acid + CoA + H+  (cytosol)

17. R 3 Hydroxyacid Acyl CoA Synthetase  C121d6 (ACSPHAC121d6)
   3 Hydroxydodecanoic 6 en acid + ATP + CoA => 3 hydroxy 6Z dodedecenyl CoA + AMP + Diphosphate  (cytosol)
   Genes: k141_47_28 or k141_63_180

18. 3R  3 Hydroxyacyl CoANADP oxidoreductase (RHACOAR140), EC 1.1.1.36
   3-Oxotetradecanoyl-CoA + H+ + NADPH <=> (R)-3-hydroxytetradecanoyl-coa + NADP+  (cytosol)
   Genes: k141_35_172

19. R hydroxy acyl CoA thioesterase  C140 (RHACOAE140)
   (R)-3-hydroxytetradecanoyl-coa + H2O => 3 Hydroxytetradecanoic acid + CoA + H+  (cytosol)

20. R 3 Hydroxyacid Acyl CoA Synthetase  C140 (ACSPHAC140)
   3 Hydroxytetradecanoic acid + ATP + CoA => (R)-3-hydroxytetradecanoyl-coa + AMP + Diphosphate  (cytosol)
   Genes: k141_47_28 or k141_63_180

21. R  Hydroxyacyl CoANADP oxidoreductase (RHACOAR141d5)
   3 oxo 5Z tetradecenyl CoA + H+ + NADPH <=> 3 hydroxy 5Z tetradecenyl CoA + NADP+  (cytosol)
   Genes: k141_35_172

22. R hydroxy acyl CoA thioesterase  C141 (RHACOAE141d5)
   3 hydroxy 5Z tetradecenyl CoA + H2O => 3 hydroxy 5Z tetradecenic acid + CoA + H+  (cytosol)

23. R 3 Hydroxyacid Acyl CoA Synthetase  C141 (ACSPHAC141d5)
   3 hydroxy 5Z tetradecenic acid + ATP + CoA => 3 hydroxy 5Z tetradecenyl CoA + AMP + Diphosphate  (cytosol)
   Genes: k141_47_28 or k141_63_180

24. R  Hydroxyacyl CoANADP oxidoreductase (RHACOAR141d7)
   3 oxo 7Z tetradecenyl CoA + H+ + NADPH <=> (R)-3-hydroxy-cis-myristol-7-eoyl-CoA + NADP+  (cytosol)
   Genes: k141_35_172

25. R hydroxy acyl CoA thioesterase  C141 (RHACOAE141)
   (R)-3-hydroxy-cis-myristol-7-eoyl-CoA + H2O => 3 hydroxy cis myristol 7 en + CoA + H+  (cytosol)

26. R 3 Hydroxyacid Acyl CoA Synthetase  C141 (ACSPHAC141)
   3 hydroxy cis myristol 7 en + ATP + CoA => (R)-3-hydroxy-cis-myristol-7-eoyl-CoA + AMP + Diphosphate  (cytosol)
   Genes: k141_47_28 or k141_63_180

27. R  Hydroxyacyl CoANADP oxidoreductase (RHACOAR142)
   3 oxo 5Z 8Z tetradec dienyl CoA + H+ + NADPH <=> 3 hydroxy 5Z 8Z tetradecedienyl CoA + NADP+  (cytosol)
   Genes: k141_35_172

28. R hydroxy acyl CoA thioesterase  C142 (RHACOAE142)
   3 hydroxy 5Z 8Z tetradecedienyl CoA + H2O => 3 hydroxy 5Z 8Z tetradecedienic acid + CoA + H+  (cytosol)

29. R 3 Hydroxyacid Acyl CoA Synthetase  C142 (ACSPHAC142)
   3 hydroxy 5Z 8Z tetradecedienic acid + ATP + CoA => 3 hydroxy 5Z 8Z tetradecedienyl CoA + AMP + Diphosphate  (cytosol)
   Genes: k141_47_28 or k141_63_180

30. 3R  3 Hydroxyacyl CoANADP oxidoreductase (RHACOAR60), EC 1.1.1.36
   3-Oxohexanoyl-CoA + H+ + NADPH <=> (R)-Hydroxyhexanoyl-CoA + NADP+  (cytosol)
   Genes: k141_35_172

31. R hydroxy acyl CoA thioesterase  C60 (RHACOAE60)
   (R)-Hydroxyhexanoyl-CoA + H2O => 3 hydroxyhexanoic acid + CoA + H+  (cytosol)

32. R 3 Hydroxyacid Acyl CoA Synthetase  C60 (ACSPHAC60)
   3 hydroxyhexanoic acid + ATP + CoA => (R)-Hydroxyhexanoyl-CoA + AMP + Diphosphate  (cytosol)
   Genes: k141_47_28 or k141_63_180

33. 3R  3 Hydroxyacyl CoANADP oxidoreductase (RHACOAR70)
   3 oxoheptanoyl CoA + H+ + NADPH <=> 3 Hydroxyheptanoyl CoA + NADP+  (cytosol)
   Genes: k141_35_172

34. R hydroxy acyl CoA thioesterase  C70 (RHACOAE70)
   3 Hydroxyheptanoyl CoA + H2O => 3 hydroxyheptanoic acid + CoA + H+  (cytosol)

35. R 3 Hydroxyacid Acyl CoA Synthetase  C70 (ACSPHAC70)
   3 hydroxyheptanoic acid + ATP + CoA => 3 Hydroxyheptanoyl CoA + AMP + Diphosphate  (cytosol)
   Genes: k141_47_28 or k141_63_180

36. 3R  3 Hydroxyacyl CoANADP oxidoreductase (RHACOAR90)
   3 Oxononanoyl CoA + H+ + NADPH <=> 3 Hydroxynonanoyl CoA + NADP+  (cytosol)
   Genes: k141_35_172

37. R hydroxy acyl CoA thioesterase  C90 (RHACOAE90)
   3 Hydroxynonanoyl CoA + H2O => 3 hydroxynonanoic acid + CoA + H+  (cytosol)

38. R 3 Hydroxyacid Acyl CoA Synthetase  C90 (ACSPHAC90)
   3 hydroxynonanoic acid + ATP + CoA => 3 Hydroxynonanoyl CoA + AMP + Diphosphate  (cytosol)
   Genes: k141_47_28 or k141_63_180

39. R  Hydroxyacyl CoANADP oxidoreductase (RHACOARP100)
   3 Oxophenyldecanoyl CoA + H+ + NADPH <=> 3 Hydroxyphenyldecanoyl CoA + NADP+  (cytosol)
   Genes: k141_35_172

40. R hydroxy phenyl acyl CoA thioesterase  Phenyl C100 (RHACOAEP100)
   3 Hydroxyphenyldecanoyl CoA + H2O => 3 Hydroxy 10 phenyldecanoic acid + CoA + H+  (cytosol)

41. R 3 Hydroxyacid Acyl CoA Synthetase  Phenyl C100 (ACSPHACP100)
   3 Hydroxy 10 phenyldecanoic acid + ATP + CoA => 3 Hydroxyphenyldecanoyl CoA + AMP + Diphosphate  (cytosol)
   Genes: k141_63_180

42. R  Hydroxyacyl CoANADP oxidoreductase (RHACOARP40)
   3 Oxophenylbutanoyl CoA + H+ + NADPH <=> 3 Hydroxyphenylbutanoyl CoA + NADP+  (cytosol)
   Genes: k141_35_172

43. R hydroxy phenyl acyl CoA thioesterase  Phenyl C40 (RHACOAEP40)
   3 Hydroxyphenylbutanoyl CoA + H2O => 3 Hydroxyphenylbutanoic acid + CoA + H+  (cytosol)

44. R 3 Hydroxyacid Acyl CoA Synthetase  Phenyl C40 (ACSPHACP40)
   3 Hydroxyphenylbutanoic acid + ATP + CoA => 3 Hydroxyphenylbutanoyl CoA + AMP + Diphosphate  (cytosol)
   Genes: k141_63_180

45. R  Hydroxyacyl CoANADP oxidoreductase (RHACOARP50)
   3 Oxophenylpentanoyl CoA + H+ + NADPH <=> 3 Hydroxyphenylpentanoyl CoA + NADP+  (cytosol)
   Genes: k141_35_172

46. R hydroxy phenyl acyl CoA thioesterase  Phenyl C50 (RHACOAEP50)
   3 Hydroxyphenylpentanoyl CoA + H2O => 3 Hydroxy 5 phenylpentanoic acic + CoA + H+  (cytosol)

47. R 3 Hydroxyacid Acyl CoA Synthetase  Phenyl C50 (ACSPHACP50)
   3 Hydroxy 5 phenylpentanoic acic + ATP + CoA => 3 Hydroxyphenylpentanoyl CoA + AMP + Diphosphate  (cytosol)
   Genes: k141_63_180

48. R  Hydroxyacyl CoANADP oxidoreductase (RHACOARP60)
   3 Oxophenylhexanoyl CoA + H+ + NADPH <=> 3 Hydroxyphenylhexanoyl CoA + NADP+  (cytosol)
   Genes: k141_35_172

49. R hydroxy phenyl acyl CoA thioesterase  Phenyl C60 (RHACOAEP60)
   3 Hydroxyphenylhexanoyl CoA + H2O => 3 Hydroxy 6 phenylhexanoic acid + CoA + H+  (cytosol)

50. R 3 Hydroxyacid Acyl CoA Synthetase  Phenyl C60 (ACSPHACP60)
   3 Hydroxy 6 phenylhexanoic acid + ATP + CoA => 3 Hydroxyphenylhexanoyl CoA + AMP + Diphosphate  (cytosol)
   Genes: k141_63_180

51. R  Hydroxyacyl CoANADP oxidoreductase (RHACOARP70)
   3 Oxophenylheptanoyl CoA + H+ + NADPH <=> 3 Hydroxyphenylheptanoyl CoA + NADP+  (cytosol)
   Genes: k141_35_172

52. R hydroxy phenyl acyl CoA thioesterase  Phenyl C70 (RHACOAEP70)
   3 Hydroxyphenylheptanoyl CoA + H2O => 3 Hydroxy 7 phenylheptanoic acid + CoA + H+  (cytosol)

53. R 3 Hydroxyacid Acyl CoA Synthetase  Phenyl C70 (ACSPHACP70)
   3 Hydroxy 7 phenylheptanoic acid + ATP + CoA => 3 Hydroxyphenylheptanoyl CoA + AMP + Diphosphate  (cytosol)
   Genes: k141_63_180

54. R  Hydroxyacyl CoANADP oxidoreductase (RHACOARP80)
   3 Oxophenyloctanoyl CoA + H+ + NADPH <=> 3 Hydroxyphenyloctanoyl CoA + NADP+  (cytosol)
   Genes: k141_35_172

55. R hydroxy phenyl acyl CoA thioesterase  Phenyl C80 (RHACOAEP80)
   3 Hydroxyphenyloctanoyl CoA + H2O => 3 Hydroxy 8 phenyloctanoic acid + CoA + H+  (cytosol)

56. R 3 Hydroxyacid Acyl CoA Synthetase  Phenyl C80 (ACSPHACP80)
   3 Hydroxy 8 phenyloctanoic acid + ATP + CoA => 3 Hydroxyphenyloctanoyl CoA + AMP + Diphosphate  (cytosol)
   Genes: k141_63_180

57. R  Hydroxyacyl CoANADP oxidoreductase (RHACOARP90)
   3 Oxophenylnonanoyl CoA + H+ + NADPH <=> 3 Hydroxyphenylnonanoyl CoA + NADP+  (cytosol)
   Genes: k141_35_172

58. R hydroxy phenyl acyl CoA thioesterase  Phenyl C90 (RHACOAEP90)
   3 Hydroxyphenylnonanoyl CoA + H2O => 3 Hydroxy 9 phenylnonanoic acid + CoA + H+  (cytosol)

59. R 3 Hydroxyacid Acyl CoA Synthetase  Phenyl C90 (ACSPHACP90)
   3 Hydroxy 9 phenylnonanoic acid + ATP + CoA => 3 Hydroxyphenylnonanoyl CoA + AMP + Diphosphate  (cytosol)
   Genes: k141_63_180

60. R  Hydroxyacyl CoANADP oxidoreductase (RHACOART60)
   3 Oxo 6 acetylthiohexanoyl CoA + H+ + NADPH <=> 3 Hydroxy 6 acetylthiohexanoyl CoA + NADP+  (cytosol)
   Genes: k141_35_172

61. R hydroxy acetylthio acyl CoA thioesterase  Acetylthio C60 (RHACOAET60)
   3 Hydroxy 6 acetylthiohexanoyl CoA + H2O => 3 Hydroxy 6acetylthiohexanoic acid + CoA + H+  (cytosol)

62. R 3 Hydroxyacid Acyl CoA Synthetase  Acetylthio C60 (ACSPHACT60)
   3 Hydroxy 6acetylthiohexanoic acid + ATP + CoA => 3 Hydroxy 6 acetylthiohexanoyl CoA + AMP + Diphosphate  (cytosol)
   Genes: k141_63_180

63. R 3 Hydroxyacid Acyl CoA Synthetase  C101 (ACSPHAC101)
   3 Hydroxy 4Z decenic acid + ATP + CoA => 3 Hydroxy 4Z decenoyl CoA + AMP + Diphosphate  (cytosol)
   Genes: k141_47_28 or k141_63_180

64. R hydroxy phenyl acyl CoA thioesterase  C101 (RHACOAEP101)
   3 Hydroxy 4Z decenoyl CoA + H2O => 3 Hydroxy 4Z decenic acid + CoA + H+  (cytosol)

65. R 3 Hydroxyacid Acyl CoA Synthetase  C160 (ACSPHAC160)
   3 Hydroxyhexadecanoic acid + ATP + CoA => 3 Hydroxyhexadecanoyl CoA + AMP + Diphosphate  (cytosol)
   Genes: k141_47_28 or k141_63_180

66. R hydroxy acyl CoA thioesterase  C160 (RHACOAE160)
   3 Hydroxyhexadecanoyl CoA + H2O => 3 Hydroxyhexadecanoic acid + CoA + H+  (cytosol)

67. R 3 Hydroxyacid Acyl CoA Synthetase  C50 (ACSPHAC50)
   3 Hydroxypentanoic acid + ATP + CoA => 3 Hydroxpypentoyl CoA + AMP + Diphosphate  (cytosol)
   Genes: k141_47_28 or k141_63_180

68. 3 hydroxyacyl Coa dehydratase   3R  3 hydroxypentanoyl CoA (RECOAH8)
   3 Hydroxpypentoyl CoA <=> H2O + Pent-2-enoyl-CoA  (cytosol)

69. R hydroxy acyl CoA thioesterase  C50 (RHACOAE50)
   3 Hydroxpypentoyl CoA + H2O => 3 Hydroxypentanoic acid + CoA + H+  (cytosol)

70. R 3 Hydroxyacid Acyl CoA Synthetase  Acetylthio C40 (ACSPHACT40)
   3 Hydroxy 4 acetylthiobutanoic acid + ATP + CoA => 3 Hydroxy 4 acetylthiobutanyl CoA + AMP + Diphosphate  (cytosol)
   Genes: k141_63_180

71. R hydroxy acetylthio acyl CoA thioesterase  Acetylthio C40 (RHACOAET40)
   3 Hydroxy 4 acetylthiobutanyl CoA + H2O => 3 Hydroxy 4 acetylthiobutanoic acid + CoA + H+  (cytosol)